Pathway: Nucleotide metabolism - Nocardia wallacei
KEGG pathway nwl01232
Organism: Nocardia wallacei (Prokaryotes > Bacteria > Actinomycetota > Nocardia)
The steps and any description are KEGG's general ones. This genome's genes are matched to them by orthology.
Class: Pathway map

Deoxyribonucleotide biosynthesis, ADP/GDP/CDP/UDP => dATP/dGTP/dCTP/dUTP (module M00053, complete in this genome)
1) ADP => dADP. dADP + Thioredoxin disulfide + H2O <=> Thioredoxin + ADP (R02017, EC 1.17.4.1). Catalysed by ribonucleoside-diphosphate reductase alpha chain: nrdE2 (NWFMUON74_19110); ribonucleoside-diphosphate reductase beta chain: NWFMUON74_19170, nrdF1 (NWFMUON74_67730).
2) dADP <=> dATP. ATP + dADP <=> ADP + dATP (R01137, EC 2.7.4.6). Catalysed by nucleoside-diphosphate kinase: ndk (NWFMUON74_54550).
3) New starting compound: GDP => dGDP. dGDP + Thioredoxin disulfide + H2O <=> GDP + Thioredoxin (R02019, EC 1.17.4.1). Catalysed by ribonucleoside-diphosphate reductase alpha chain: nrdE2; ribonucleoside-diphosphate reductase beta chain: NWFMUON74_19170, nrdF1.
4) dGDP <=> dGTP. ATP + dGDP <=> ADP + dGTP (R01857, EC 2.7.4.6). Catalysed by nucleoside-diphosphate kinase: ndk.
5) New starting compound: CDP => dCDP. dCDP + Thioredoxin disulfide + H2O <=> Thioredoxin + CDP (R02024, EC 1.17.4.1). Catalysed by ribonucleoside-diphosphate reductase alpha chain: nrdE2; ribonucleoside-diphosphate reductase beta chain: NWFMUON74_19170, nrdF1.
6) dCDP <=> dCTP. ATP + dCDP <=> ADP + dCTP (R02326, EC 2.7.4.6). Catalysed by nucleoside-diphosphate kinase: ndk.
7) New starting compound: UDP <=> dUDP. dUDP + Thioredoxin disulfide + H2O <=> Thioredoxin + UDP (R02018, EC 1.17.4.1). Catalysed by ribonucleoside-diphosphate reductase alpha chain: nrdE2; ribonucleoside-diphosphate reductase beta chain: NWFMUON74_19170, nrdF1.
8) dUDP <=> dUTP. ATP + dUDP <=> ADP + dUTP (R02331, EC 2.7.4.6). Catalysed by nucleoside-diphosphate kinase: ndk.

Pyrimidine deoxyribonucleotide biosynthesis, UDP => dTTP (module M00938, complete in this genome)
1) UDP <=> dUDP. Reaction R02018 (nrdE2, NWFMUON74_19170, nrdF1), as in step 7 of module M00053.
2) dUDP <=> dUTP. Reaction R02331 (ndk), as in step 8 of module M00053.
3) dUTP => dUMP. dUTP + H2O <=> dUMP + Diphosphate (R02100, EC 3.6.1.23). Catalysed by dUTP diphosphatase: dut (NWFMUON74_25230).
4) dUMP => dTMP. dUMP + 5,10-Methylenetetrahydrofolate <=> Dihydrofolate + dTMP (R02101, EC 2.1.1.45). Catalysed by thymidylate synthase: thyA (NWFMUON74_63850).
5) dTMP => dTDP. ATP + dTMP <=> ADP + dTDP (R02094, EC 2.7.4.9). Catalysed by dTMP kinase: tmk (NWFMUON74_13540), NWFMUON74_39630.
6) dTDP <=> dTTP. ATP + dTDP <=> ADP + dTTP (R02093, EC 2.7.4.6). Catalysed by nucleoside-diphosphate kinase: ndk.

Guanine ribonucleotide biosynthesis, IMP => GDP,GTP (module M00050, complete in this genome)
1) IMP => Xanthosine 5'-phosphate. IMP + NAD+ + H2O <=> Xanthosine 5'-phosphate + NADH + H+ (R01130, EC 1.1.1.205). Catalysed by IMP dehydrogenase: NWFMUON74_62750, guaB (NWFMUON74_62760).
2) Xanthosine 5'-phosphate => GMP. ATP + Xanthosine 5'-phosphate + Ammonia <=> AMP + Diphosphate + GMP (R01230, EC 6.3.5.2). Catalysed by GMP synthase (glutamine-hydrolysing): NWFMUON74_33370, guaA (NWFMUON74_62730). Alternatively: ATP + Xanthosine 5'-phosphate + L-Glutamine + H2O <=> AMP + Diphosphate + GMP + L-Glutamate (R01231, EC 6.3.5.2). Catalysed by GMP synthase (glutamine-hydrolysing): NWFMUON74_33370, guaA.
3) GMP <=> GDP. ATP + GMP <=> ADP + GDP (R00332, EC 2.7.4.8). Catalysed by guanylate kinase: NWFMUON74_17780, gmk (NWFMUON74_30270).
4) GDP <=> GTP. ATP + GDP <=> ADP + GTP (R00330, EC 2.7.4.6). Catalysed by nucleoside-diphosphate kinase: ndk.

Pyrimidine ribonucleotide biosynthesis, UMP => UDP/UTP,CDP/CTP (module M00052, complete in this genome)
1) UMP <=> UDP. ATP + UMP <=> ADP + UDP (R00158, EC 2.7.4.22). Catalysed by uridylate kinase: pyrH (NWFMUON74_21810).
2) UDP <=> UTP. ATP + UDP <=> ADP + UTP (R00156, EC 2.7.4.6). Catalysed by nucleoside-diphosphate kinase: ndk.
3) UTP => CTP. ATP + UTP + Ammonia <=> ADP + Orthophosphate + CTP (R00571, EC 6.3.4.2). Catalysed by CTP synthase: pyrG (NWFMUON74_45840). Alternatively: ATP + UTP + L-Glutamine + H2O <=> ADP + Orthophosphate + CTP + L-Glutamate (R00573, EC 6.3.4.2). Catalysed by CTP synthase: pyrG.
4) CTP <=> CDP. ATP + CDP <=> ADP + CTP (R00570, EC 2.7.4.6). Catalysed by nucleoside-diphosphate kinase: ndk.

Adenine ribonucleotide biosynthesis, IMP => ADP,ATP (module M00049, complete in this genome)
1) IMP => N6-(1,2-Dicarboxyethyl)-AMP. GTP + IMP + L-Aspartate <=> GDP + Orthophosphate + N6-(1,2-Dicarboxyethyl)-AMP (R01135, EC 6.3.4.4). Catalysed by adenylosuccinate synthase: purA (NWFMUON74_67870).
2) N6-(1,2-Dicarboxyethyl)-AMP => AMP. N6-(1,2-Dicarboxyethyl)-AMP <=> Fumarate + AMP (R01083, EC 4.3.2.2). Catalysed by adenylosuccinate lyase: purB (NWFMUON74_05640).
3) AMP <=> ADP. ATP + AMP <=> 2 ADP (R00127, EC 2.7.4.3). Catalysed by adenylate kinase: adk (NWFMUON74_08900).
4) ADP <=> ATP. ATP + NDP <=> ADP + Nucleoside triphosphate (R00331, EC 2.7.4.6). Catalysed by nucleoside-diphosphate kinase: ndk.

Adenine ribonucleotide degradation, AMP => Urate (module M00958, partly present)
1) AMP => IMP. Reaction R00181. No gene is listed for this step.
2) IMP => Inosine. IMP + H2O <=> Inosine + Orthophosphate (R01126, EC 3.1.3.5). Catalysed by 5'-nucleotidase: NWFMUON74_42620; 5'-nucleotidase: nagD (NWFMUON74_67700).
3) From the substrate of step 1: AMP => Adenosine. AMP + H2O <=> Adenosine + Orthophosphate (R00183, EC 3.1.3.5). Catalysed by 5'-nucleotidase: NWFMUON74_42620; 5'-nucleotidase: nagD.
4) Adenosine => Inosine. Adenosine + H2O <=> Inosine + Ammonia (R01560, EC 3.5.4.4). Catalysed by adenosine deaminase: add (NWFMUON74_60920); purine-nucleoside/S-methyl-5'-thioadenosine phosphorylase / adenosine deaminase: NWFMUON74_48180.
5) Inosine <=> Hypoxanthine. Inosine + Orthophosphate <=> Hypoxanthine + alpha-D-Ribose 1-phosphate (R01863, EC 2.4.2.1). Catalysed by purine-nucleoside phosphorylase: NWFMUON74_60840; purine-nucleoside/S-methyl-5'-thioadenosine phosphorylase / adenosine deaminase: NWFMUON74_48180.
6) Hypoxanthine => Xanthine. Reaction R01768 or R01769. No gene is listed for this step.
7) Xanthine => Urate. Reaction R02103 or R02107. No gene is listed for this step.

Guanine ribonucleotide degradation, GMP => Urate (module M00959, partly present)
1) GMP => Guanosine. GMP + H2O <=> Guanosine + Orthophosphate (R01227, EC 3.1.3.5). Catalysed by 5'-nucleotidase: NWFMUON74_42620; 5'-nucleotidase: nagD.
2) Guanosine <=> Guanine. Guanosine + Orthophosphate <=> Guanine + alpha-D-Ribose 1-phosphate (R02147, EC 2.4.2.1). Catalysed by purine-nucleoside phosphorylase: NWFMUON74_60840; purine-nucleoside/S-methyl-5'-thioadenosine phosphorylase / adenosine deaminase: NWFMUON74_48180.
3) Guanine => Xanthine. Reaction R01676. No gene is listed for this step.
4) Xanthine => Urate. Reaction R02103 or R02107. No gene is listed for this step.

Further reactions
* AMP => Adenine. AMP + H2O <=> Adenine + D-Ribose 5-phosphate (R00182, EC 3.2.2.4). Catalysed by AMP nucleosidase: amn (NWFMUON74_34810).
* Adenine <=> AMP. AMP + Diphosphate <=> Adenine + 5-Phospho-alpha-D-ribose 1-diphosphate (R00190, EC 2.4.2.7). Catalysed by adenine phosphoribosyltransferase: apt (NWFMUON74_29450).
* Adenine => Hypoxanthine. Adenine + H2O <=> Hypoxanthine + Ammonia (R01244, EC 3.5.4.2). Catalysed by adenine deaminase: NWFMUON74_07190.
* Hypoxanthine => IMP. IMP + Diphosphate <=> Hypoxanthine + 5-Phospho-alpha-D-ribose 1-diphosphate (R01132, EC 2.4.2.8). Catalysed by hypoxanthine phosphoribosyltransferase: hpt (NWFMUON74_04030).
* GMP => IMP. IMP + Ammonia + NADP+ <=> GMP + NADPH + H+ (R01134, EC 1.7.1.7). Catalysed by GMP reductase: NWFMUON74_42170.
* dGTP => Deoxyguanosine. dGTP + H2O <=> Deoxyguanosine + Triphosphate (R01856, EC 3.1.5.1). Catalysed by dGTPase: NWFMUON74_52960.
* dGMP => Deoxyguanosine. dGMP + H2O <=> Deoxyguanosine + Orthophosphate (R01968, EC 3.1.3.5). Catalysed by 5'-nucleotidase: NWFMUON74_42620; 5'-nucleotidase: nagD.
* Deoxyguanosine <=> Guanine. Deoxyguanosine + Orthophosphate <=> Guanine + 2-Deoxy-D-ribose 1-phosphate (R01969, EC 2.4.2.1). Catalysed by purine-nucleoside phosphorylase: NWFMUON74_60840.
* Guanine => GMP. GMP + Diphosphate <=> Guanine + 5-Phospho-alpha-D-ribose 1-diphosphate (R01229, EC 2.4.2.8). Catalysed by hypoxanthine phosphoribosyltransferase: hpt.
* dGMP <=> dGDP. ATP + dGMP <=> ADP + dGDP (R02090, EC 2.7.4.8). Catalysed by guanylate kinase: NWFMUON74_17780, gmk.
* Uracil => UMP. UMP + Diphosphate <=> Uracil + 5-Phospho-alpha-D-ribose 1-diphosphate (R00966, EC 2.4.2.9). Catalysed by uracil phosphoribosyltransferase: upp (NWFMUON74_60860); pyrimidine operon attenuation protein / uracil phosphoribosyltransferase: pyrR (NWFMUON74_30180).
* UMP => Uridine. UMP + H2O <=> Uridine + Orthophosphate (R00963, EC 3.1.3.5). Catalysed by 5'-nucleotidase: NWFMUON74_42620; 5'-nucleotidase: nagD.
* CMP => Cytidine. CMP + H2O <=> Cytidine + Orthophosphate (R00511, EC 3.1.3.5). Catalysed by 5'-nucleotidase: NWFMUON74_42620; 5'-nucleotidase: nagD.
* CMP <=> CDP. ATP + CMP <=> ADP + CDP (R00512, EC 2.7.4.25). Catalysed by CMP/dCMP kinase: cmk (NWFMUON74_45740).
* Cytidine => Uridine. Cytidine + H2O <=> Uridine + Ammonia (R01878, EC 3.5.4.5). Catalysed by cytidine deaminase: NWFMUON74_60970.
* dUMP => dUDP. ATP + dUMP <=> ADP + dUDP (R02098, EC 2.7.4.9). Catalysed by dTMP kinase: tmk, NWFMUON74_39630.
* dUMP => Deoxyuridine. dUMP + H2O <=> Deoxyuridine + Orthophosphate (R02102, EC 3.1.3.5). Catalysed by 5'-nucleotidase: NWFMUON74_42620; 5'-nucleotidase: nagD.
* dCMP => Deoxycytidine. dCMP + H2O <=> Deoxycytidine + Orthophosphate (R01664, EC 3.1.3.5). Catalysed by 5'-nucleotidase: NWFMUON74_42620; 5'-nucleotidase: nagD.
* dCMP <=> dCDP. ATP + dCMP <=> ADP + dCDP (R01665, EC 2.7.4.25). Catalysed by CMP/dCMP kinase: cmk.
* Deoxycytidine => Deoxyuridine. Deoxycytidine + H2O <=> Deoxyuridine + Ammonia (R02485, EC 3.5.4.5). Catalysed by cytidine deaminase: NWFMUON74_60970.
* dCTP => dUTP. dCTP + H2O <=> dUTP + Ammonia (R02325, EC 3.5.4.13). Catalysed by dCTP deaminase: dcd (NWFMUON74_68530).
* dTMP => Thymidine. dTMP + H2O <=> Thymidine + Orthophosphate (R01569, EC 3.1.3.5). Catalysed by 5'-nucleotidase: NWFMUON74_42620; 5'-nucleotidase: nagD.
* Thymidine <=> Thymine. Thymidine + Orthophosphate <=> Thymine + 2-Deoxy-D-ribose 1-phosphate (R01570, EC 2.4.2.4). Catalysed by thymidine phosphorylase: deoA (NWFMUON74_60960).
* dTTP => dTMP. dTTP + H2O <=> dTMP + Diphosphate (R11323, EC 3.6.1.9, 3.6.1.-). Catalysed by nucleoside triphosphate diphosphatase: NWFMUON74_10320; nucleoside triphosphate pyrophosphatase: NWFMUON74_60570.
* Inosine => Hypoxanthine. Inosine + H2O <=> Hypoxanthine + D-Ribose (R01770, EC 3.2.2.1). Catalysed by purine nucleosidase: NWFMUON74_35490.
* Adenosine <=> AMP. ATP + Adenosine <=> ADP + AMP (R00185, EC 2.7.1.20). Catalysed by adenosine kinase: NWFMUON74_49370.
* Adenosine => Adenine. Adenosine + H2O <=> Adenine + D-Ribose (R01245, EC 3.2.2.1). Catalysed by purine nucleosidase: NWFMUON74_35490.
* Adenosine <=> Adenine. Adenosine + Orthophosphate <=> Adenine + alpha-D-Ribose 1-phosphate (R01561, EC 2.4.2.1). Catalysed by purine-nucleoside phosphorylase: NWFMUON74_60840; purine-nucleoside/S-methyl-5'-thioadenosine phosphorylase / adenosine deaminase: NWFMUON74_48180.
* Xanthine => Xanthosine 5'-phosphate. Xanthosine 5'-phosphate + Diphosphate <=> Xanthine + 5-Phospho-alpha-D-ribose 1-diphosphate (R02142, EC 2.4.2.8). Catalysed by hypoxanthine phosphoribosyltransferase: hpt.
* Xanthosine 5'-phosphate => Xanthosine. Xanthosine 5'-phosphate + H2O <=> Xanthosine + Orthophosphate (R02719, EC 3.1.3.5). Catalysed by 5'-nucleotidase: NWFMUON74_42620; 5'-nucleotidase: nagD.
* Xanthosine => Xanthine. Xanthosine + H2O <=> Xanthine + D-Ribose (R02143, EC 3.2.2.1). Catalysed by purine nucleosidase: NWFMUON74_35490.
* Xanthosine <=> Xanthine. Xanthosine + Orthophosphate <=> Xanthine + alpha-D-Ribose 1-phosphate (R02297, EC 2.4.2.1). Catalysed by purine-nucleoside phosphorylase: NWFMUON74_60840.
* ATP => AMP. ATP + H2O <=> AMP + Diphosphate (R00087, EC 3.6.1.9). Catalysed by nucleoside triphosphate diphosphatase: NWFMUON74_10320.
* GTP => GMP. GTP + H2O <=> GMP + Diphosphate (R00426, EC 3.6.1.9). Catalysed by nucleoside triphosphate diphosphatase: NWFMUON74_10320.
* UTP => UMP. UTP + H2O <=> UMP + Diphosphate (R00662, EC 3.6.1.9, 3.6.1.-). Catalysed by nucleoside triphosphate diphosphatase: NWFMUON74_10320; nucleoside triphosphate pyrophosphatase: NWFMUON74_60570.
* CTP => CMP. CTP + H2O <=> CMP + Diphosphate (R00515, EC 3.6.1.9, 3.6.1.-). Catalysed by nucleoside triphosphate diphosphatase: NWFMUON74_10320; nucleoside triphosphate pyrophosphatase: NWFMUON74_60570.
* Guanosine => Guanine. Guanosine + H2O <=> Guanine + D-Ribose (R01677, EC 3.2.2.1). Catalysed by purine nucleosidase: NWFMUON74_35490.
* XTP => Xanthosine 5'-phosphate. XTP + H2O <=> Xanthosine 5'-phosphate + Diphosphate (R02720, EC 3.6.1.66). Catalysed by XTP/dITP diphosphohydrolase: rdgB (NWFMUON74_59150).
* dIDP <=> dITP. ATP + dIDP <=> ADP + dITP (R03530, EC 2.7.4.6). Catalysed by nucleoside-diphosphate kinase: ndk.
* dITP => 2'-Deoxyinosine 5'-phosphate. dITP + H2O <=> 2'-Deoxyinosine 5'-phosphate + Diphosphate (R03531, EC 3.6.1.66). Catalysed by XTP/dITP diphosphohydrolase: rdgB.
* 2'-Deoxyinosine 5'-phosphate => Deoxyinosine. 2'-Deoxyinosine 5'-phosphate + H2O <=> Deoxyinosine + Orthophosphate (R12958, EC 3.1.3.5). Catalysed by 5'-nucleotidase: NWFMUON74_42620; 5'-nucleotidase: nagD.
* Deoxyinosine <=> Hypoxanthine. Deoxyinosine + Orthophosphate <=> Hypoxanthine + 2-Deoxy-D-ribose 1-phosphate (R02748, EC 2.4.2.1). Catalysed by purine-nucleoside phosphorylase: NWFMUON74_60840.
* IDP <=> ITP. ATP + IDP <=> ADP + ITP (R00722, EC 2.7.4.6). Catalysed by nucleoside-diphosphate kinase: ndk.
* dAMP <=> dADP. ATP + dAMP <=> ADP + dADP (R01547, EC 2.7.4.3). Catalysed by adenylate kinase: adk.
* dAMP => Deoxyadenosine. dAMP + H2O <=> Deoxyadenosine + Orthophosphate (R02088, EC 3.1.3.5). Catalysed by 5'-nucleotidase: NWFMUON74_42620; 5'-nucleotidase: nagD.
* Deoxyadenosine => Deoxyinosine. Deoxyadenosine + H2O <=> Deoxyinosine + Ammonia (R02556, EC 3.5.4.4). Catalysed by adenosine deaminase: add.
* Deoxyadenosine <=> Adenine. Deoxyadenosine + Orthophosphate <=> Adenine + 2-Deoxy-D-ribose 1-phosphate (R02557, EC 2.4.2.1). Catalysed by purine-nucleoside phosphorylase: NWFMUON74_60840.

Modules complete in this genome
* Adenine ribonucleotide biosynthesis, IMP => ADP,ATP (M00049)
* Guanine ribonucleotide biosynthesis, IMP => GDP,GTP (M00050)
* Pyrimidine ribonucleotide biosynthesis, UMP => UDP/UTP,CDP/CTP (M00052)
* Deoxyribonucleotide biosynthesis, ADP/GDP/CDP/UDP => dATP/dGTP/dCTP/dUTP (M00053)
* Pyrimidine deoxyribonucleotide biosynthesis, UDP => dTTP (M00938)
